Transport, extracellular in Staphylococcus aureus M1322 (part 2 of 2)
Subsystem of AGORA2 Staphylococcus aureus M1322, a genome-scale metabolic model of Staphylococcus aureus M1322, version 2.01. It holds 190 reactions and 146 genes.

89. Glycyl-L-proline transport via ABC system (GLYPROabc)
   ATP [cytosol] + Glycylproline [extracellular space] + H2O [cytosol] -> ADP [cytosol] + Glycylproline [cytosol] + H+ [cytosol] + phosphate [cytosol]
   Genes: (U7U_RS04355 or U7U_RS04375) or (U7U_RS04345 or U7U_RS04385) or (U7U_RS04350 or U7U_RS04370) or U7U_RS11840 or (U7U_RS14180 or U7U_RS04360 or U7U_RS04365)
   MetaNetX MNXR27780

90. Glycyl-L-tyrosine transport via ABC system (GLYTYRabc)
   ATP [cytosol] + Glycyl-L-tyrosine [extracellular space] + H2O [cytosol] -> ADP [cytosol] + Glycyl-L-tyrosine [cytosol] + H+ [cytosol] + phosphate [cytosol]
   Genes: (U7U_RS04375 or U7U_RS04355) or (U7U_RS04385 or U7U_RS04345) or (U7U_RS04370 or U7U_RS04350) or U7U_RS11840 or (U7U_RS04365 or U7U_RS04360 or U7U_RS14180)
   MetaNetX MNXR29611

91. Glycine Reversible Transport via Proton Symport (GLYt2r)
   Glycine [extracellular space] + H+ [extracellular space] <-> Glycine [cytosol] + H+ [cytosol]
   Genes: 1158488.3.1527_7.peg or 1158488.3.807_7.peg
   MetaNetX MNXR100368

92. H2O Transport via Diffusion (H2Ot)
   H2O [extracellular space] <-> H2O [cytosol]
   MetaNetX MNXR98641

93. h2s transport (diffusion) (H2St)
   Hydrogen sulfide [extracellular space] <-> Hydrogen sulfide [cytosol]
   MetaNetX MNXR31666

94. Heme transport via ABC system (HEMEti), EC 3.6.3.41
   ATP [cytosol] + H2O [cytosol] + Protoheme [extracellular space] -> ADP [cytosol] + H+ [cytosol] + Protoheme [cytosol] + phosphate [cytosol]
   Genes: U7U_RS10435 and U7U_RS10440 and (U7U_RS13580 or U7U_RS10445 or U7U_RS04590)
   MetaNetX MNXR76153

95. Mercury (Hg+2) ABC transporter (HG2abc)
   ATP [cytosol] + H2O [cytosol] + Hg2+ [cytosol] -> ADP [cytosol] + H+ [cytosol] + Hg2+ [extracellular space] + phosphate [cytosol]
   Genes: U7U_RS12280
   MetaNetX MNXR2956

96. Transport of L-Histidine by Y+ Transporter (HISCAT1)
   L-histidine [cytosol] <-> L-histidine [extracellular space]
   Genes: 1158488.3.1406_16.peg

97. L-isoleucine reversible transport via proton symport (ILEt2r)
   H+ [extracellular space] + L-isoleucine [extracellular space] <-> H+ [cytosol] + L-isoleucine [cytosol]
   Genes: U7U_RS13930 or U7U_RS14515 or U7U_RS06565
   MetaNetX MNXR3095

98. Transport of L-Isoleucine  via Sodium Symport (ILEt4)
   L-isoleucine [extracellular space] + Sodium [extracellular space] -> L-isoleucine [cytosol] + Sodium [cytosol]
   Genes: 1158488.3.520_27.peg
   MetaNetX MNXR100823

99. Inosine Transport in via Proton Symport, Reversible (INSt2)
   H+ [extracellular space] + Inosine [extracellular space] <-> H+ [cytosol] + Inosine [cytosol]
   Genes: U7U_RS15480
   MetaNetX MNXR100850

100. Lactose transport via PEP:Pyr PTS (LACpts), EC 2.8.3.1
   Lactose [extracellular space] + Phosphoenolpyruvate [cytosol] -> Lactose 6-phosphate [cytosol] + Pyruvate [cytosol]
   Genes: U7U_RS10510 or U7U_RS10515 or U7U_RS10510
   MetaNetX MNXR3198

101. L-leucine reversible transport via proton symport (LEUt2r)
   H+ [extracellular space] + L-leucine [extracellular space] <-> H+ [cytosol] + L-leucine [cytosol]
   Genes: U7U_RS06565 or U7U_RS13930 or U7U_RS14515
   MetaNetX MNXR3223

102. Transport of L-Leucine via Sodium Symport (LEUt4)
   L-leucine [extracellular space] + Sodium [extracellular space] -> L-leucine [cytosol] + Sodium [cytosol]
   Genes: 1158488.3.520_27.peg
   MetaNetX MNXR101056

103. L-lysine transport out via proton antiport (cytoplasm to extracellular) (LYSt3)
   H+ [extracellular space] + L-lysine [cytosol] -> H+ [cytosol] + L-lysine [extracellular space]
   Genes: U7U_RS16860

104. L-Lactate Reversible Transport via Proton Symport (L_LACt2r)
   H+ [extracellular space] + L-lactate [extracellular space] <-> H+ [cytosol] + L-lactate [cytosol]
   Genes: U7U_RS13555 or U7U_RS11350
   MetaNetX MNXR101277

105. na1[c]/malate symporter (MALNAt)
   L-malate [extracellular space] + Sodium [extracellular space] <-> L-malate [cytosol] + Sodium [cytosol]
   Genes: U7U_RS12960
   MetaNetX MNXR27594

106. L-malate reversible transport via proton symport (MALt2r)
   H+ [extracellular space] + L-malate [extracellular space] <-> H+ [cytosol] + L-malate [cytosol]
   Genes: U7U_RS12960
   MetaNetX MNXR3409

107. maltohexaose transport via ABC system (MALTHXabc)
   ATP [cytosol] + H2O [cytosol] + Maltohexaose [extracellular space] -> ADP [cytosol] + H+ [cytosol] + Maltohexaose [cytosol] + phosphate [cytosol]
   Genes: U7U_RS14075 or U7U_RS14080 or U7U_RS14065 or U7U_RS14070
   MetaNetX MNXR55687

108. Maltotriose transport via ABC system (MALTTRabc), EC 3.6.3
   ATP [cytosol] + H2O [cytosol] + maltotriose [extracellular space] -> ADP [cytosol] + H+ [cytosol] + maltotriose [cytosol] + phosphate [cytosol]
   Genes: U7U_RS14075 and U7U_RS14065 and U7U_RS14070 and U7U_RS14080
   MetaNetX MNXR55689

109. maltose transport via ABC system (MALTabc), EC 3.6.3.19
   ATP [cytosol] + H2O [cytosol] + Maltose [extracellular space] -> ADP [cytosol] + H+ [cytosol] + Maltose [cytosol] + phosphate [cytosol]
   Genes: U7U_RS14065 or U7U_RS14065 or (U7U_RS14070 and U7U_RS14075 and U7U_RS14080)
   MetaNetX MNXR3403

110. maltose transport via PEP:Pyr PTS (MALTpts)
   Maltose [extracellular space] + Phosphoenolpyruvate [cytosol] -> Maltose 6-phosphate [cytosol] + Pyruvate [cytosol]
   Genes: U7U_RS14205 and unknown gene and U7U_RS04820 and U7U_RS14205
   MetaNetX MNXR3404

111. Mannose-6-phosphate transport via phosphate antiport (MAN6Pt6_2)
   D-Mannose 6-phosphate [extracellular space] + 2 phosphate [cytosol] -> D-Mannose 6-phosphate [cytosol] + 2 phosphate [extracellular space]
   Genes: U7U_RS14105
   MetaNetX MNXR3419

112. mannose transport via ABC transporter (MANabc)
   ATP [cytosol] + H2O [cytosol] + D-Mannose [extracellular space] -> ADP [cytosol] + H+ [cytosol] + D-Mannose [cytosol] + phosphate [cytosol]

113. D-mannose transport via PEP:Pyr PTS (MANpts)
   D-Mannose [extracellular space] + Phosphoenolpyruvate [cytosol] -> D-Mannose 6-phosphate [cytosol] + Pyruvate [cytosol]
   Genes: unknown gene and U7U_RS12700 and U7U_RS04820 and U7U_RS12700 and U7U_RS12700
   MetaNetX MNXR3429

114. L-methionyl-L-alanine transport via ABC system (METALAabc)
   ATP [cytosol] + H2O [cytosol] + L-methionyl-L-alanine [extracellular space] -> ADP [cytosol] + H+ [cytosol] + L-methionyl-L-alanine [cytosol] + phosphate [cytosol]
   Genes: (U7U_RS04375 or U7U_RS04355) or (U7U_RS04385 or U7U_RS04345) or (U7U_RS04350 or U7U_RS04370) or U7U_RS11840 or (U7U_RS04360 or U7U_RS14180 or U7U_RS04365)
   MetaNetX MNXR79907

115. D-methionine transport via ABC system (METDabc)
   ATP [cytosol] + H2O [cytosol] + D-Methionine [extracellular space] -> ADP [cytosol] + H+ [cytosol] + D-Methionine [cytosol] + phosphate [cytosol]
   Genes: unknown gene and (U7U_RS15155 or U7U_RS16930) and (U7U_RS15150 or U7U_RS16925)
   MetaNetX MNXR3489

116. L-methionine S-oxide transport via ABC system (METSOX1abc)
   ATP [cytosol] + H2O [cytosol] + L-Methionine Sulfoxide [extracellular space] -> ADP [cytosol] + H+ [cytosol] + L-Methionine Sulfoxide [cytosol] + phosphate [cytosol]
   Genes: (U7U_RS16925 or U7U_RS15150) and (U7U_RS15155 or U7U_RS16930) and unknown gene
   MetaNetX MNXR3496

117. L-methionine R-oxide transport via ABC system (METSOX2abc)
   ATP [cytosol] + H2O [cytosol] + L-methionine-R-sulfoxide [extracellular space] -> ADP [cytosol] + H+ [cytosol] + L-methionine-R-sulfoxide [cytosol] + phosphate [cytosol]
   Genes: unknown gene and (U7U_RS15155 or U7U_RS16930) and (U7U_RS15150 or U7U_RS16925)
   MetaNetX MNXR27805

118. L-methionine transport via ABC system (METabc)
   ATP [cytosol] + H2O [cytosol] + L-methionine [extracellular space] -> ADP [cytosol] + H+ [cytosol] + L-methionine [cytosol] + phosphate [cytosol]
   Genes: 1158488.3.1770_28.peg or 1158488.3.1772_26.peg or 1158488.3.2229_23.peg or 1158488.3.2230_24.peg or 1158488.3.2582_23.peg
   MetaNetX MNXR3503

119. L-methionine reversible transport via proton symport (METt2r)
   H+ [extracellular space] + L-methionine [extracellular space] <-> H+ [cytosol] + L-methionine [cytosol]
   Genes: 1158488.3.1416.peg

120. Menaquinone Secretion/ Uptake (Menaquinone 8) (MK8t)
   Menaquinone 8 [cytosol] <-> Menaquinone 8 [extracellular space]

121. mannitol transport via PEP:Pyr PTS (MNLpts)
   D-Mannitol [extracellular space] + Phosphoenolpyruvate [cytosol] -> D-Mannitol 1-phosphate [cytosol] + Pyruvate [cytosol]
   Genes: U7U_RS10310 and U7U_RS04820 and U7U_RS10300 and U7U_RS10300 and unknown gene
   MetaNetX MNXR38088

122. manganese transport via ABC system (MNabc), EC 3.6.3.35
   ATP [cytosol] + H2O [cytosol] + Mn2+ [extracellular space] -> ADP [cytosol] + H+ [cytosol] + Mn2+ [cytosol] + phosphate [cytosol]
   Genes: U7U_RS16030 and U7U_RS16020 and U7U_RS16025 and unknown gene
   MetaNetX MNXR19986

123. manganese transport in via proton symport (MNt2)
   H+ [extracellular space] + Mn2+ [extracellular space] -> H+ [cytosol] + Mn2+ [cytosol]
   Genes: U7U_RS04925
   MetaNetX MNXR69476

124. Menaquinone 7 secretion (MQN7te)
   Menaquinone 7 [cytosol] -> Menaquinone 7 [extracellular space]

125. Nicotinic acid transport by proton symport reversible (NACt2r)
   H+ [cytosol] + Nicotinate [cytosol] <-> H+ [extracellular space] + Nicotinate [extracellular space]

126. sodium transport out via proton antiport (NAt3)
   H+ [extracellular space] + Sodium [cytosol] -> H+ [cytosol] + Sodium [extracellular space]
   Genes: (U7U_RS11705 or U7U_RS16010 or U7U_RS04455) or (unknown gene and (U7U_RS16010 or U7U_RS11705 or U7U_RS04455))

127. Nicotinamide transport by proton symport reversible (NCAMt2r)
   H+ [cytosol] + Nicotinamide [cytosol] <-> H+ [extracellular space] + Nicotinamide [extracellular space]
   MetaNetX MNXR29121

128. Transport of Ammonium ion (NH4tb), EC 3.2.1.18
   Ammonium [extracellular space] <-> Ammonium [cytosol]
   MetaNetX MNXR82602

129. nickel transport via ABC system (NIabc), EC 3.6.3.24
   ATP [cytosol] + H2O [cytosol] + nickel [extracellular space] -> ADP [cytosol] + H+ [cytosol] + nickel [cytosol] + phosphate [cytosol]
   Genes: U7U_RS12975
   MetaNetX MNXR19978

130. nitrate transport in via proton symport (NO3t2)
   H+ [extracellular space] + Nitrate [extracellular space] -> H+ [cytosol] + Nitrate [cytosol]
   Genes: U7U_RS11450
   MetaNetX MNXR3846

131. nitrate transport in via nitrite antiport (NO3t7)
   Nitrite [cytosol] + Nitrate [extracellular space] -> Nitrite [extracellular space] + Nitrate [cytosol]
   Genes: 1158488.3.1478_15.peg

132. O2 transport in via diffusion (O2t5i)
   O2 [extracellular space] -> O2 [cytosol]

133. Lead (Pb+2) ABC transporter (PBt)
   ATP [cytosol] + H2O [cytosol] + Lead [cytosol] -> ADP [cytosol] + H+ [cytosol] + Lead [extracellular space] + phosphate [cytosol]
   Genes: U7U_RS12280
   MetaNetX MNXR94339

134. pimelate transport via diffusion, reversible (PIMEtr)
   Pimelate [extracellular space] <-> Pimelate [cytosol]

135. phosphate transport via ABC system (PIabc), EC 3.6.3.27
   ATP [cytosol] + H2O [cytosol] + phosphate [extracellular space] -> ADP [cytosol] + H+ [cytosol] + 2 phosphate [cytosol]
   Genes: U7U_RS06455 and U7U_RS06460 and U7U_RS06465 and U7U_RS06470
   MetaNetX MNXR4293

136. PIt6b irreversible (PIt6bi)
   H+ [extracellular space] + phosphate [extracellular space] -> H+ [cytosol] + phosphate [cytosol]
   Genes: U7U_RS16185

137. PIt7ir
   3 Sodium [extracellular space] + phosphate [extracellular space] -> 3 Sodium [cytosol] + phosphate [cytosol]
   Genes: U7U_RS13530

138. Pantothenate sodium symporter (PNTOt4)
   Sodium [extracellular space] + (R)-Pantothenate [extracellular space] -> Sodium [cytosol] + (R)-Pantothenate [cytosol]
   Genes: 1158488.3.1010_1.peg
   MetaNetX MNXR103054

139. Diphosphate export via proton symport (PPIt2e)
   H+ [cytosol] + Diphosphate [cytosol] -> H+ [extracellular space] + Diphosphate [extracellular space]
   Genes: U7U_RS16185
   MetaNetX MNXR29077

140. Transport of Proline via Pat4 (PROPAT4te)
   L-proline [extracellular space] <-> L-proline [cytosol]
   Genes: U7U_RS15740
   MetaNetX MNXR4457

141. L proline transport in via proton symport (PROt2)
   H+ [extracellular space] + L-proline [extracellular space] -> H+ [cytosol] + L-proline [cytosol]
   Genes: U7U_RS15740

142. Na+/Proline-L Symporter (PROt4)
   Sodium [extracellular space] + L-proline [extracellular space] -> Sodium [cytosol] + L-proline [cytosol]
   Genes: U7U_RS09140
   MetaNetX MNXR103197

143. Putrescine-ABC transport (PTRCabc), EC 3.6.3.31
   ATP [cytosol] + H2O [cytosol] + Putrescine [extracellular space] -> ADP [cytosol] + H+ [cytosol] + phosphate [cytosol] + Putrescine [cytosol]
   Genes: unknown genes and U7U_RS04910 and unknown gene and U7U_RS04905 and U7U_RS04895 and U7U_RS04900
   MetaNetX MNXR29076

144. riboflavin transport in via proton symport reversible (RIBFLVt2r)
   H+ [extracellular space] + Riboflavin [extracellular space] <-> H+ [cytosol] + Riboflavin [cytosol]
   Genes: U7U_RS06930
   MetaNetX MNXR4624

145. salicin transport via PEP:Pyr PTS (SALCpts)
   Phosphoenolpyruvate [cytosol] + Salicin [extracellular space] -> Pyruvate [cytosol] + Salicin 6-phosphate [cytosol]
   Genes: unknown genes and U7U_RS04820 and unknown gene
   MetaNetX MNXR55898

146. D sorbitol transport via PEPPyr PTS (SBTpts)
   Phosphoenolpyruvate [cytosol] + D-glucitol [extracellular space] -> Pyruvate [cytosol] + D-Sorbitol 6-phosphate [cytosol]
   Genes: unknown gene and U7U_RS04820 and unknown genes
   MetaNetX MNXR4785

147. L-serine reversible transport via proton symport (SERt2r)
   H+ [extracellular space] + L-serine [extracellular space] <-> H+ [cytosol] + L-serine [cytosol]
   Genes: U7U_RS11700 or U7U_RS07955
   MetaNetX MNXR104352

148. Siroheme transport via ABC system (SHEMEabc)
   ATP [cytosol] + H2O [cytosol] + Siroheme [extracellular space] -> ADP [cytosol] + H+ [cytosol] + phosphate [cytosol] + Siroheme [cytosol]

149. sulfate transport in via proton symport (SO4t2)
   H+ [extracellular space] + sulfate [extracellular space] <-> H+ [cytosol] + sulfate [cytosol]
   MetaNetX MNXR4870

150. spermidine transport via ABC system (SPMDabc), EC 3.6.3.31
   ATP [cytosol] + H2O [cytosol] + Spermidine [extracellular space] -> ADP [cytosol] + H+ [cytosol] + phosphate [cytosol] + Spermidine [cytosol]
   Genes: U7U_RS04905 and unknown gene and U7U_RS04900 and U7U_RS04895 and unknown genes and U7U_RS04910
   MetaNetX MNXR29075

151. succinate transport via proton symport (SUCCt2r)
   H+ [extracellular space] + Succinate [extracellular space] <-> H+ [cytosol] + Succinate [cytosol]
   MetaNetX MNXR4949

152. sucrose transport via PEP:Pyr PTS (SUCpts), EC 2.7.1.69
   Phosphoenolpyruvate [cytosol] + Sucrose [extracellular space] -> Pyruvate [cytosol] + Sucrose 6-phosphate [cytosol]
   Genes: U7U_RS04820 and U7U_RS11405 and U7U_RS11405 and unknown gene
   MetaNetX MNXR4963

153. Thymidine Transport in via Proton Symport Reversible (THMDt2r)
   H+ [extracellular space] + Thymidine [extracellular space] <-> H+ [cytosol] + Thymidine [cytosol]
   Genes: U7U_RS15480
   MetaNetX MNXR5042

154. Thymidine Transport in via Sodium Symport (THMDt4)
   Sodium [extracellular space] + Thymidine [extracellular space] -> Sodium [cytosol] + Thymidine [cytosol]
   Genes: U7U_RS14550
   MetaNetX MNXR104819

155. thiamine transport via ABC system (THMabc)
   ATP [cytosol] + H2O [cytosol] + Thiamin [extracellular space] -> ADP [cytosol] + H+ [cytosol] + phosphate [cytosol] + Thiamin [cytosol]
   MetaNetX MNXR5051

156. Thiamine Transprot (Passive - Red Blood Cell) (THMtrbc)
   Thiamin [extracellular space] <-> Thiamin [cytosol]
   MetaNetX MNXR104831

157. Trimethylamine N-oxide transport via proton symport, reversible (TMAOt2r)
   H+ [extracellular space] + Trimethylamine N-oxide [extracellular space] <-> H+ [cytosol] + Trimethylamine N-oxide [cytosol]

158. Trimethylamine transport via proton symport, reversible (TMAt2r)
   H+ [extracellular space] + trimethylamine [extracellular space] <-> H+ [cytosol] + trimethylamine [cytosol]

159. trehalose transport via PEP:Pyr PTS (TREpts), EC 2.7.1.69
   Phosphoenolpyruvate [cytosol] + Trehalose [extracellular space] -> Pyruvate [cytosol] + alpha,alpha-Trehalose 6-phosphate [cytosol]
   Genes: U7U_RS15205 and U7U_RS04820 and U7U_RS15205 and unknown gene
   MetaNetX MNXR5126

160. uracil transport in via proton symport (URAt2)
   H+ [extracellular space] + uracil [extracellular space] -> H+ [cytosol] + uracil [cytosol]
   Genes: U7U_RS05525

161. Urea Transport via Facilitate Diffusion (UREAt)
   Urea [extracellular space] <-> Urea [cytosol]
   Genes: U7U_RS10960
   MetaNetX MNXR105156

162. Uridine Transport in via Proton Symport Reversible (URIt2r)
   H+ [extracellular space] + Uridine [extracellular space] <-> H+ [cytosol] + Uridine [cytosol]
   Genes: U7U_RS15480
   MetaNetX MNXR5310

163. Uridine Transport in via Sodium Symport (URIt4)
   Sodium [extracellular space] + Uridine [extracellular space] -> Sodium [cytosol] + Uridine [cytosol]
   Genes: U7U_RS14550
   MetaNetX MNXR105167

164. L-valine reversible transport via proton symport (VALt2r)
   H+ [extracellular space] + L-valine [extracellular space] <-> H+ [cytosol] + L-valine [cytosol]
   Genes: U7U_RS14515 or U7U_RS13930 or U7U_RS06565
   MetaNetX MNXR5323

165. L-Valine Transport in via Sodium Symport (VALt4)
   Sodium [extracellular space] + L-valine [extracellular space] -> Sodium [cytosol] + L-valine [cytosol]
   Genes: 1158488.3.520_27.peg
   MetaNetX MNXR105189

166. xanthine transport in via proton symport (XANt2)
   H+ [extracellular space] + Xanthine [extracellular space] -> H+ [cytosol] + Xanthine [cytosol]
   Genes: 1158488.3.2182.peg

167. zinc transport via ABC system (ZNabc), EC 3.6.3.5
   ATP [cytosol] + H2O [cytosol] + Zinc [extracellular space] -> ADP [cytosol] + H+ [cytosol] + phosphate [cytosol] + Zinc [cytosol]
   Genes: U7U_RS07280 and unknown gene and U7U_RS07275
   MetaNetX MNXR5385

168. Major Facilitator (Mfs) Tcdb:2.A.18.6.3 (r1144)
   L-glutamate [extracellular space] + Sodium [extracellular space] -> L-glutamate [cytosol] + Sodium [cytosol]
   Genes: U7U_RS11240

169. Free Diffusion (r1421)
   formaldehyde [extracellular space] <-> formaldehyde [cytosol]
   MetaNetX MNXR99238

170. Major Facilitator(MFS) TCDB:2.A.1.14.6 (r2137)
   Chloride [extracellular space] <-> Chloride [cytosol]
   MetaNetX MNXR1218

171. 7-Aminoclonazepam transport, reversible, hypothetical reaction (t7ACZP)
   7-Aminoclonazepam [extracellular space] <-> 7-Aminoclonazepam [cytosol]

172. 7-Amino Nitrozepam transport, reversible, hypothetical reaction (tANZP)
   7-Amino Nitrozepam [extracellular space] <-> 7-Amino Nitrozepam [cytosol]

173. Chloramphenicol transport, reversible, hypothetical reaction (tCAP)
   Chloramphenicol [extracellular space] <-> Chloramphenicol [cytosol]

174. Clonazepam transport, reversible, hypothetical reaction (tCZP)
   Clonazepam [extracellular space] <-> Clonazepam [cytosol]

175. Nitrosochloramphenicol transport, reversible, hypothetical reaction (tNCAP)
   Nitrosochloramphenicol [extracellular space] <-> Nitrosochloramphenicol [cytosol]

176. Nitrazepam transport, reversible, hypothetical reaction (tNZP)
   Nitrazepam, Benzalin, Neozepam [extracellular space] <-> Nitrazepam, Benzalin, Neozepam [cytosol]

177. Adenosylcobalamin transport via ABC system (ADOCBLabc)
   Adenosylcobalamin [extracellular space] + ATP [cytosol] + H2O [cytosol] -> Adenosylcobalamin [cytosol] + ADP [cytosol] + H+ [cytosol] + phosphate [cytosol]
   Genes: 1158488.3.1266_55.peg or 1158488.3.2380_55.peg
   MetaNetX MNXR79875

178. Release of B12 by SIMPle Diffusion (CBLTDe)
   Adenosylcobalamin [cytosol] -> Adenosylcobalamin [extracellular space]

179. Cob(1)alamin transport via ABC system (CBL1abc), EC 3.6.3.33
   ATP [cytosol] + Cob(I)alamin [extracellular space] + H2O [cytosol] -> ADP [cytosol] + Cob(I)alamin [cytosol] + H+ [cytosol] + phosphate [cytosol]
   MetaNetX MNXR81871

180. Cobalamin secretion (CBl1te)
   Cob(I)alamin [cytosol] -> Cob(I)alamin [extracellular space]

181. Copper transport via ABC system (Cuabc), EC 3.6.3.4
   ATP [cytosol] + Cu2+ [extracellular space] + H2O [cytosol] -> ADP [cytosol] + Cu2+ [cytosol] + H+ [cytosol] + phosphate [cytosol]
   Genes: U7U_RS12280
   MetaNetX MNXR19990

182. Copper export via ATPase (Cut1), EC 3.6.3, 3.6.3.4
   ATP [cytosol] + Cu2+ [cytosol] + H2O [cytosol] -> ADP [cytosol] + Cu2+ [extracellular space] + H+ [cytosol] + phosphate [cytosol]
   Genes: U7U_RS12280
   MetaNetX MNXR19990

183. H+/K+ Gastric/Non-Gastric P-ATPase And ABC ATPase (HKt), EC 3.6.3.10, 3.6.3.12
   ATP [cytosol] + H2O [cytosol] + potassium [extracellular space] -> ADP [cytosol] + H+ [extracellular space] + potassium [cytosol] + phosphate [cytosol]
   Genes: (U7U_RS09930 or U7U_RS13400) or (U7U_RS13395 or U7U_RS09935) or (U7U_RS09925 or U7U_RS13405)
   MetaNetX MNXR100657

184. potassium transport via uniport reversible (facilitated diffusion) (Kt1r)
   potassium [extracellular space] <-> potassium [cytosol]
   MetaNetX MNXR3189

185. potassium proton antiporter irreversible (Kt3)
   H+ [extracellular space] + potassium [cytosol] -> H+ [cytosol] + potassium [extracellular space]
   Genes: U7U_RS04840

186. ammonium transport out via K+ antiport (NH4t4)
   potassium [cytosol] + Ammonium [extracellular space] -> potassium [extracellular space] + Ammonium [cytosol]
   Genes: U7U_RS09740
   MetaNetX MNXR83450

187. magnesium transport via ABC system (MG2abc), EC 3.6.3.2
   ATP [cytosol] + H2O [cytosol] + magnesium [extracellular space] -> ADP [cytosol] + H+ [cytosol] + magnesium [cytosol] + phosphate [cytosol]
   MetaNetX MNXR3513

188. magnesium transport in/out via permease (no H+) (MGt5)
   magnesium [cytosol] <-> magnesium [extracellular space]
   Genes: U7U_RS11250 or U7U_RS11400
   MetaNetX MNXR3516

189. D-ribose transport out via ABC system (RIBABCte)
   ATP [cytosol] + H2O [cytosol] + D-ribose [cytosol] -> ADP [cytosol] + H+ [cytosol] + phosphate [cytosol] + D-ribose [extracellular space]
   Genes: U7U_RS14340 and unknown genes
   MetaNetX MNXR69860

190. D-ribose transport via ABC system (RIBabc), EC 3.6.3.17
   ATP [cytosol] + H2O [cytosol] + D-ribose [extracellular space] -> ADP [cytosol] + H+ [cytosol] + phosphate [cytosol] + D-ribose [cytosol]
   Genes: (U7U_RS14340 and unknown genes or U7U_RS14345
   MetaNetX MNXR69860